Purine synthesis in Streptococcus parasanguinis FW213
Subsystem of AGORA2 Streptococcus parasanguinis FW213, a genome-scale metabolic model of Streptococcus parasanguinis FW213, version 2.01. It holds 11 reactions and 11 genes.

1. adenylsuccinate lyase (ADSL1r), EC 4.3.2.2
   N6-(1,2-Dicarboxyethyl)-AMP <=> AMP + Fumarate  (cytosol)
   Genes: (SPAF_RS00325 or WP_003013885.1) or (SPAF_RS00325 or WP_003013885.1)

2. adenylosuccinate lyase (ADSL2r), EC 4.3.2.2
   (S)-2-[5-Amino-1-(5-phospho-D-ribosyl)imidazole-4-carboxamido]succinate <=> 5-Amino-1-(5-Phospho-D-ribosyl)imidazole-4-carboxamide + Fumarate  (cytosol)
   Genes: (SPAF_RS00325 or WP_003013885.1) or (WP_003013885.1 or SPAF_RS00325)

3. Phosphoribosylaminoimidazolecarboxamide Formyltransferase (AICART), EC 2.1.2.3
   10-Formyltetrahydrofolate + 5-Amino-1-(5-Phospho-D-ribosyl)imidazole-4-carboxamide <=> 5-Formamido-1-(5-phospho-D-ribosyl)imidazole-4-carboxamide + 5,6,7,8-Tetrahydrofolate  (cytosol)
   Genes: 1114965.3.35_12.peg

4. IMP Cyclohydrolase (IMPC), EC 2.1.2.3, 3.5.4.10
   H2O + IMP <=> 5-Formamido-1-(5-phospho-D-ribosyl)imidazole-4-carboxamide  (cytosol)
   Genes: 1114965.3.35_12.peg

5. Glutamine Phosphoribosyldiphosphate Amidotransferase (GLUPRT), EC 2.4.2.14
   L-glutamine + H2O + 5-Phospho-alpha-D-ribose 1-diphosphate => L-glutamate + Diphosphate + 5-Phospho-beta-D-ribosylamine  (cytosol)
   Genes: 1114965.3.31.peg

6. phosphoribosylglycinamide synthetase (PRAGS), EC 6.3.4.13
   ATP + Glycine + 5-Phospho-beta-D-ribosylamine => ADP + N1-(5-Phospho-D-ribosyl)glycinamide + H+ + phosphate  (cytosol)
   Genes: 1114965.3.37.peg

7. phosphoribosylglycinamide formyltransferase, irreversible (GARFTi), EC 2.1.2.2
   10-Formyltetrahydrofolate + N1-(5-Phospho-D-ribosyl)glycinamide => N2-Formyl-N1-(5-phospho-D-ribosyl)glycinamide + H+ + 5,6,7,8-Tetrahydrofolate  (cytosol)
   Genes: 1114965.3.33_3.peg

8. Phosphoribosylformylglycinamidine Synthase (PRFGS), EC 6.3.5.3
   ATP + N2-Formyl-N1-(5-phospho-D-ribosyl)glycinamide + L-glutamine + H2O => ADP + 2-(Formamido)-N1-(5-phospho-D-ribosyl)acetamidine + L-glutamate + H+ + phosphate  (cytosol)
   Genes: 1114965.3.30_5_6.peg or 1114965.3.30_5_6.peg

9. phosphoribosylaminoimidazole synthase (PRAIS), EC 6.3.3.1
   ATP + 2-(Formamido)-N1-(5-phospho-D-ribosyl)acetamidine => ADP + 5-amino-1-(5-phospho-D-ribosyl)imidazole + 2 H+ + phosphate  (cytosol)
   Genes: 1114965.3.32_8.peg

10. Phosphoribosylaminoimidazole carboxylase (AIRC4), EC 4.1.1.21
   5-amino-1-(5-phospho-D-ribosyl)imidazole + ATP + Bicarbonate => 5-amino-1-(5-phospho-D-ribosyl)imidazole-4-carboxylate + ADP + H+ + phosphate  (cytosol)
   Genes: 1114965.3.38_22.peg or 1114965.3.39_9.peg

11. phosphoribosylaminoimidazolesuccinocarboxamide synthase (PRASCSi), EC 6.3.2.6
   5-amino-1-(5-phospho-D-ribosyl)imidazole-4-carboxylate + L-aspartate + ATP => (S)-2-[5-Amino-1-(5-phospho-D-ribosyl)imidazole-4-carboxamido]succinate + ADP + H+ + phosphate  (cytosol)
   Genes: 1114965.3.29_10.peg